Protein export - Methanosarcina sp. 795
KEGG pathway metw03060
Organism: Methanosarcina sp. 795 (Prokaryotes > Archaea > Methanobacteriota > Methanosarcina)
The steps and any description are KEGG's general ones. This genome's genes are matched to them by orthology.
Only part of this genome's gene assignments is listed here.
Class: Genetic Information Processing > Folding, sorting and degradation

The protein export is the active transport of proteins from the cytoplasm to the exterior of the cell, or to the periplasmic compartment in Gram-negative bacteria. The sec dependent pathway is the general protein export system that transports newly synthesized proteins into or across the cell membrane. The translocation channel is formed from a conserved trimeric membrane protein complex, called the Sec61/SecY complex. The twin-arginine translocation (Tat) pathway is another protein transport system that transports folded proteins in bacteria, archaea, and chloroplasts. Many Tat systems comprise three functionally different membrane proteins, TatA, TatB, and TatC, but TatA and TatE seem to have overlapping functions, with TatA having by far the more important role.

Genes
AAY43_12450: hypothetical protein [K03116]
